Metabolic pathways - Vibrio atlanticus (part 5 of 8)
KEGG pathway vsp01100
Organism: Vibrio atlanticus (Prokaryotes > Bacteria > other Gammaproteobacteria > Vibrio)
Projected from a reference pathway through KEGG orthologs, so not all of it need apply to this organism.

Pimeloyl-ACP biosynthesis, BioC-BioH pathway, malonyl-ACP => pimeloyl-ACP (module M00572, partly present)
Step 3: 3-Ketoglutaryl-[acp] methyl ester <=> 3-Hydroxyglutaryl-[acp] methyl ester. 3-Ketoglutaryl-[acp] methyl ester + NADPH + H+ <=> 3-Hydroxyglutaryl-[acp] methyl ester + NADP+ (R10116, EC 1.1.1.100). Catalysed by 3-oxoacyl-[acyl-carrier protein] reductase: VS_0771, VS_1024.
Step 4: 3-Hydroxyglutaryl-[acp] methyl ester <=> Enoylglutaryl-[acp] methyl ester. 3-Hydroxyglutaryl-[acp] methyl ester <=> Enoylglutaryl-[acp] methyl ester + H2O (R10117, EC 4.2.1.59). Catalysed by 3-hydroxyacyl-[acyl-carrier-protein] dehydratase: VS_2341.
Step 5: Enoylglutaryl-[acp] methyl ester <=> Glutaryl-[acp] methyl ester. Reaction R10118. No gene is listed for this step.
Step 6: Glutaryl-[acp] methyl ester <=> 3-Ketopimeloyl-[acp] methyl ester. Glutaryl-[acp] methyl ester + Malonyl-[acyl-carrier protein] <=> 3-Ketopimeloyl-[acp] methyl ester + CO2 + Acyl-carrier protein (R10119, EC 2.3.1.179, 2.3.1.41). Catalysed by 3-oxoacyl-[acyl-carrier-protein] synthase I: VS_0773, VS_0898; 3-oxoacyl-[acyl-carrier-protein] synthase II: VS_0770, VS_1026.
Step 7: 3-Ketopimeloyl-[acp] methyl ester <=> 3-Hydroxypimeloyl-[acp] methyl ester. 3-Ketopimeloyl-[acp] methyl ester + NADPH + H+ <=> 3-Hydroxypimeloyl-[acp] methyl ester + NADP+ (R10120, EC 1.1.1.100). Catalysed by 3-oxoacyl-[acyl-carrier protein] reductase: VS_0771, VS_1024.
Step 8: 3-Hydroxypimeloyl-[acp] methyl ester <=> Enoylpimeloyl-[acp] methyl ester. 3-Hydroxypimeloyl-[acp] methyl ester <=> Enoylpimeloyl-[acp] methyl ester + H2O (R10121, EC 4.2.1.59). Catalysed by 3-hydroxyacyl-[acyl-carrier-protein] dehydratase: VS_2341.
Step 9: Enoylpimeloyl-[acp] methyl ester <=> Pimeloyl-[acyl-carrier protein] methyl ester. Reaction R10122. No gene is listed for this step.
Step 10: Pimeloyl-[acyl-carrier protein] methyl ester <=> Pimeloyl-[acyl-carrier protein]. Pimeloyl-[acyl-carrier protein] methyl ester + H2O <=> Pimeloyl-[acyl-carrier protein] + Methanol (R09725, EC 3.1.1.85). Catalysed by pimeloyl-[acyl-carrier protein] methyl ester esterase: VS_0150.

Formaldehyde assimilation, serine pathway (module M00346, partly present)
Step 1: Glycine <=> L-Serine. Reaction R00945 (VS_2373, VS_II0818), as in step 1 of module M00140.
Step 2: L-Serine <=> Hydroxypyruvate. L-Serine + Glyoxylate <=> Hydroxypyruvate + Glycine (R00588, EC 2.6.1.45). Catalysed by alanine-glyoxylate transaminase / serine-glyoxylate transaminase / serine-pyruvate transaminase: VS_0318.
Step 3: Hydroxypyruvate <=> D-Glycerate. D-Glycerate + NAD+ <=> Hydroxypyruvate + NADH + H+ (R01388, EC 1.1.1.29). Catalysed by glycerate dehydrogenase: VS_0352.
Step 4: D-Glycerate <=> 2-Phospho-D-glycerate. D-Glycerate + ATP <=> 2-Phospho-D-glycerate + ADP (R08572, EC 2.7.1.165). Catalysed by glycerate 2-kinase: VS_II0147, VS_II0607.
Step 5: 2-Phospho-D-glycerate <=> Phosphoenolpyruvate. Reaction R00658 (VS_2607), as in step 2 of module M00003.
Step 6: Phosphoenolpyruvate <=> Oxaloacetate. Reaction R00345 (VS_2890), as in step 3 of module M00173.
Step 7: Oxaloacetate <=> (S)-Malate. Reaction R00342 (VS_0358), as in step 10 of module M00009.
Step 8: (S)-Malate <=> L-Malyl-CoA. Reaction R01256. No gene is listed for this step.
Step 9: L-Malyl-CoA <=> Glyoxylate. Reaction R00473. No gene is listed for this step.
Step 10: Glyoxylate <=> Glycine. Reaction R00588 (VS_0318), as in step 2 of module M00346.

Photorespiration (module M00532, partly present)
Step 1: D-Ribulose 1,5-bisphosphate <=> 2-Phosphoglycolate + 3-Phospho-D-glycerate. Reaction R03140. No gene is listed for this step.
Step 2: 2-Phosphoglycolate <=> Glycolate. 2-Phosphoglycolate + H2O <=> Glycolate + Orthophosphate (R01334, EC 3.1.3.18). Catalysed by phosphoglycolate phosphatase: VS_2867.
Step 3: Glycolate + Oxygen <=> Glyoxylate + Hydrogen peroxide. Reaction R00475. No gene is listed for this step.
Step 4: Hydrogen peroxide => Oxygen. 2 Hydrogen peroxide <=> Oxygen + 2 H2O (R00009, EC 1.11.1.6). Catalysed by catalase: VS_II0148.
Step 5: From the product of step 3: Glyoxylate + L-Glutamate <=> 2-Oxoglutarate + Glycine. Glycine + 2-Oxoglutarate <=> Glyoxylate + L-Glutamate (R00372, EC 2.6.1.44, 2.6.1.-). Catalysed by alanine-glyoxylate transaminase / serine-glyoxylate transaminase / serine-pyruvate transaminase: VS_0318; 2-aminoadipate transaminase: VS_II1403.
- Alternative to step 5: Glyoxylate <=> Glycine. L-Alanine + Glyoxylate <=> Pyruvate + Glycine (R00369, EC 2.6.1.44, 2.6.1.-). Catalysed by alanine-glyoxylate transaminase / serine-glyoxylate transaminase / serine-pyruvate transaminase: VS_0318; 2-aminoadipate transaminase: VS_II1403.
Step 6: Glycine <=> L-Serine. Reaction R00945 (VS_2373, VS_II0818), as in step 1 of module M00140.
Step 7: L-Serine + Glyoxylate <=> Hydroxypyruvate + Glycine. Reaction R00588 (VS_0318), as in step 2 of module M00346.
Step 8: Hydroxypyruvate <=> D-Glycerate. Reaction R01388 (VS_0352), as in step 3 of module M00346.
Step 9: D-Glycerate <=> 3-Phospho-D-glycerate. Reaction R01514. No gene is listed for this step.
Step 10: From the product of step 7: Glycine <=> Ammonia. Reaction R01221 (VS_II0820, VS_2540, VS_2881, VS_II0816, VS_II0819), as in step 4 of module M00621.

Cobalamin biosynthesis, aerobic, uroporphyrinogen III => precorrin 2 => cobyrinate a,c-diamide (module M00925, partly present)
Step 1: Uroporphyrinogen III <=> Precorrin 2. Reaction R03194 (VS_II0671, VS_3054), as in step 1 of module M00924.
Step 2: Precorrin 2 <=> Precorrin 3A. S-Adenosyl-L-methionine + Precorrin 2 <=> S-Adenosyl-L-homocysteine + Precorrin 3A + H+ (R03948, EC 2.1.1.130). Catalysed by precorrin-2/cobalt-factor-2 C20-methyltransferase: VS_2664.
Step 3: Precorrin 3A <=> Precorrin 3B. Reaction R05217. No gene is listed for this step.
Step 4: Precorrin 3B <=> Precorrin 4. S-Adenosyl-L-methionine + Precorrin 3B <=> S-Adenosyl-L-homocysteine + Precorrin 4 (R05180, EC 2.1.1.131). Catalysed by precorrin-3B C17-methyltransferase / cobalt-factor III methyltransferase: VS_2667.
Step 5: Precorrin 4 <=> Precorrin 5. S-Adenosyl-L-methionine + Precorrin 4 <=> S-Adenosyl-L-homocysteine + Precorrin 5 (R05181, EC 2.1.1.133). Catalysed by precorrin-4/cobalt-precorrin-4 C11-methyltransferase: VS_2668.
Step 6: Precorrin 5 <=> Precorrin 6X. Reaction R05219. No gene is listed for this step.
Step 7: Precorrin 6X <=> Precorrin 6Y. Reaction R05150. No gene is listed for this step.
Step 8: Precorrin 6Y <=> Precorrin 8X. 2 S-Adenosyl-L-methionine + Precorrin 6Y <=> 2 S-Adenosyl-L-homocysteine + Precorrin 8X + CO2 (R05149, EC 2.1.1.132). Catalysed by precorrin-6B C5,15-methyltransferase / cobalt-precorrin-6B C5,C15-methyltransferase: VS_2663.
Step 9: Precorrin 8X <=> Hydrogenobyrinate (R05177, EC 5.4.99.61). Catalysed by precorrin-8X/cobalt-precorrin-8 methylmutase: VS_2662.
Step 10: Hydrogenobyrinate <=> Hydrogenobyrinate a,c diamide. Hydrogenobyrinate + 2 L-Glutamine + 2 ATP + 2 H2O <=> Hydrogenobyrinate a,c diamide + 2 Orthophosphate + 2 L-Glutamate + 2 ADP (R05224, EC 6.3.5.9). Catalysed by cobyrinic acid a,c-diamide synthase: VS_2671.
Step 11: Hydrogenobyrinate a,c diamide <=> Cob(II)yrinate a,c diamide. Reaction R05227. No gene is listed for this step.

Pantothenate biosynthesis, valine/L-aspartate => pantothenate (module M00119, partly present)
Step 1: L-Valine <=> 3-Methyl-2-oxobutanoic acid. Reaction R01214 (VS_3145), as in step 5 of module M00019.
Step 2: 3-Methyl-2-oxobutanoic acid <=> 2-Dehydropantoate. 5,10-Methylenetetrahydrofolate + 3-Methyl-2-oxobutanoic acid + H2O <=> Tetrahydrofolate + 2-Dehydropantoate (R01226, EC 2.1.2.11). Catalysed by 3-methyl-2-oxobutanoate hydroxymethyltransferase: VS_2532.
Step 3: 2-Dehydropantoate <=> (R)-Pantoate. (R)-Pantoate + NADP+ <=> 2-Dehydropantoate + NADPH + H+ (R02472, EC 1.1.1.169). Catalysed by 2-dehydropantoate 2-reductase: VS_0684.
Step 4: New starting compound: L-Aspartate <=> beta-Alanine. L-Aspartate <=> beta-Alanine + CO2 (R00489, EC 4.1.1.11). Catalysed by aspartate 1-decarboxylase: VS_1833.
Step 5: (R)-Pantoate + beta-Alanine <=> Pantothenate. ATP + (R)-Pantoate + beta-Alanine <=> AMP + Diphosphate + Pantothenate (R02473, EC 6.3.2.1). Catalysed by pantoate--beta-alanine ligase: VS_2533.

Pyrimidine deoxyribonucleotide biosynthesis, UDP => dTTP (module M00938, partly present)
Step 1: UDP <=> dUDP. Reaction R02018 (VS_1898, VS_1939, VS_1897, VS_1940), as in step 7 of module M00053.
Step 2: dUDP <=> dUTP. Reaction R02331 (VS_0615), as in step 8 of module M00053.
Step 3: dUTP <=> dUMP. Reaction R02100. No gene is listed for this step.
Step 4: dUMP <=> dTMP. dUMP + 5,10-Methylenetetrahydrofolate <=> Dihydrofolate + dTMP (R02101, EC 2.1.1.45). Catalysed by thymidylate synthase: VS_0527.
Step 5: dTMP <=> dTDP. ATP + dTMP <=> ADP + dTDP (R02094, EC 2.7.4.9). Catalysed by dTMP kinase: VS_1029.
Step 6: dTDP <=> dTTP. ATP + dTDP <=> ADP + dTTP (R02093, EC 2.7.4.6). Catalysed by nucleoside-diphosphate kinase: VS_0615.

Ascorbate degradation, ascorbate => D-xylulose-5P (module M00550, partly present)
Step 1: Ascorbate <=> L-Ascorbate 6-phosphate. Protein N(pi)-phospho-L-histidine + Ascorbate <=> Protein histidine + L-Ascorbate 6-phosphate (R07671, EC 2.7.1.194). Catalysed by ascorbate PTS system EIIA or EIIAB component: VS_II0312; ascorbate PTS system EIIB component: VS_II0314; ascorbate PTS system EIIC component: VS_II0313.
Step 2: L-Ascorbate 6-phosphate <=> 3-Dehydro-L-gulonate 6-phosphate. Reaction R07677. No gene is listed for this step.
Step 3: 3-Dehydro-L-gulonate 6-phosphate <=> L-Xylulose 5-phosphate. 3-Dehydro-L-gulonate 6-phosphate + H+ <=> L-Xylulose 5-phosphate + CO2 (R07125, EC 4.1.1.85). Catalysed by 3-dehydro-L-gulonate-6-phosphate decarboxylase: VS_II0138.
Step 4: L-Xylulose 5-phosphate <=> L-Ribulose 5-phosphate. L-Ribulose 5-phosphate <=> L-Xylulose 5-phosphate (R03244, EC 5.1.3.22). Catalysed by L-ribulose-5-phosphate 3-epimerase: VS_II0136.
Step 5: L-Ribulose 5-phosphate <=> D-Xylulose 5-phosphate (R05850, EC 5.1.3.4). Catalysed by L-ribulose-5-phosphate 4-epimerase: VS_II0142.

Semi-phosphorylative Entner-Doudoroff pathway, gluconate => glycerate-3P (module M00308, partly present)
Step 1: D-Gluconic acid <=> 2-Dehydro-3-deoxy-D-gluconate. Reaction R01538. No gene is listed for this step.
Step 2: 2-Dehydro-3-deoxy-D-gluconate <=> 2-Dehydro-3-deoxy-6-phospho-D-gluconate. ATP + 2-Dehydro-3-deoxy-D-gluconate <=> ADP + 2-Dehydro-3-deoxy-6-phospho-D-gluconate (R01541, EC 2.7.1.45). Catalysed by 2-dehydro-3-deoxygluconokinase: VS_1243, VS_II0039.
Step 3: 2-Dehydro-3-deoxy-6-phospho-D-gluconate <=> D-Glyceraldehyde 3-phosphate + Pyruvate (R05605, EC 4.1.2.14). Catalysed by 2-dehydro-3-deoxyphosphogluconate aldolase / (4S)-4-hydroxy-2-oxoglutarate aldolase: VS_1242, VS_II0040.
Step 4: D-Glyceraldehyde 3-phosphate <=> 3-Phospho-D-glyceroyl phosphate. Reaction R01061 (VS_0932, VS_II0346), as in step 5 of module M00003.
Step 5: 3-Phospho-D-glyceroyl phosphate <=> 3-Phospho-D-glycerate. Reaction R01512 (pgk), as in step 4 of module M00003.

Adenine ribonucleotide degradation, AMP => Urate (module M00958, partly present)
Step 1: AMP <=> IMP. Reaction R00181. No gene is listed for this step.
Step 2: IMP <=> Inosine. IMP + H2O <=> Inosine + Orthophosphate (R01126, EC 3.1.3.5). Catalysed by 5'-nucleotidase: VS_II0782; 5'/3'-nucleotidase: VS_2602; 5'-nucleotidase / UDP-sugar diphosphatase: VS_0757.
Step 3: From the substrate of step 1: AMP <=> Adenosine. AMP + H2O <=> Adenosine + Orthophosphate (R00183, EC 3.1.3.5). Catalysed by 5'-nucleotidase: VS_II0782; 5'/3'-nucleotidase: VS_2602; 5'-nucleotidase / UDP-sugar diphosphatase: VS_0757.
Step 4: Adenosine <=> Inosine. Adenosine + H2O <=> Inosine + Ammonia (R01560, EC 3.5.4.4). Catalysed by adenosine deaminase: VS_II0073; purine-nucleoside/S-methyl-5'-thioadenosine phosphorylase / adenosine deaminase: VS_0561.
Step 5: Inosine <=> Hypoxanthine. Inosine + Orthophosphate <=> Hypoxanthine + alpha-D-Ribose 1-phosphate (R01863, EC 2.4.2.1). Catalysed by purine-nucleoside phosphorylase: VS_2460, VS_II0197; purine-nucleoside/S-methyl-5'-thioadenosine phosphorylase / adenosine deaminase: VS_0561; purine/pyrimidine-nucleoside phosphorylase: VS_II1412.
Step 6: Hypoxanthine <=> Xanthine. Reaction R01768 or R01769. No gene is listed for this step.
Step 7: Xanthine <=> Urate. Reaction R02103 or R02107. No gene is listed for this step.

Isoleucine biosynthesis, pyruvate => 2-oxobutanoate (module M00535, partly present)
Step 1: Pyruvate <=> (R)-2-Methylmalate. Reaction R07399. No gene is listed for this step.
Step 2: (R)-2-Methylmalate <=> 2-Methylmaleate. (R)-2-Methylmalate <=> 2-Methylmaleate + H2O (R03896, EC 4.2.1.35). Catalysed by 3-isopropylmalate/(R)-2-methylmalate dehydratase large subunit: VS_0378; 3-isopropylmalate/(R)-2-methylmalate dehydratase small subunit: VS_0377.
Step 3: 2-Methylmaleate <=> D-erythro-3-Methylmalate. 2-Methylmaleate + H2O <=> D-erythro-3-Methylmalate (R03898, EC 4.2.1.35). Catalysed by 3-isopropylmalate/(R)-2-methylmalate dehydratase large subunit: VS_0378; 3-isopropylmalate/(R)-2-methylmalate dehydratase small subunit: VS_0377.
Step 4: D-erythro-3-Methylmalate <=> 2-Oxobutanoate. 2-Oxobutanoate + CO2 + NADH + H+ <=> D-erythro-3-Methylmalate + NAD+ (R00994, EC 1.1.1.85). Catalysed by 3-isopropylmalate dehydrogenase: VS_0379.

Cysteine biosynthesis, methionine => cysteine (module M00609, partly present)
Step 1: L-Methionine <=> S-Adenosyl-L-methionine. Orthophosphate + Diphosphate + S-Adenosyl-L-methionine <=> ATP + L-Methionine + H2O (R00177, EC 2.5.1.6). Catalysed by S-adenosylmethionine synthetase: VS_2655.
Step 2: S-Adenosyl-L-methionine <=> S-Adenosyl-L-homocysteine. Reaction R10404. No gene is listed for this step.
Step 3: S-Adenosyl-L-homocysteine <=> S-Ribosyl-L-homocysteine. S-Adenosyl-L-homocysteine + H2O <=> S-Ribosyl-L-homocysteine + Adenine (R00194, EC 3.2.2.9). Catalysed by adenosylhomocysteine nucleosidase: VS_0468.
Step 4: S-Ribosyl-L-homocysteine <=> L-Homocysteine. S-Ribosyl-L-homocysteine <=> (S)-4,5-Dihydroxypentane-2,3-dione + L-Homocysteine (R01291, EC 4.4.1.21). Catalysed by S-ribosylhomocysteine lyase: VS_2562.
Step 5: L-Homocysteine <=> L-Cystathionine. Reaction R10305. No gene is listed for this step.
Step 6: L-Cystathionine <=> L-Cysteine. Reaction R01001. No gene is listed for this step.

Arginine succinyltransferase pathway, arginine => glutamate (module M00879, partly present)
Step 1: L-Arginine <=> N2-Succinyl-L-arginine. Succinyl-CoA + L-Arginine <=> CoA + N2-Succinyl-L-arginine (R00832, EC 2.3.1.109). Catalysed by arginine N-succinyltransferase: VS_2860.
Step 2: N2-Succinyl-L-arginine <=> N2-Succinyl-L-ornithine. Reaction R04189. No gene is listed for this step.
Step 3: N2-Succinyl-L-ornithine <=> N-Succinyl-L-glutamate 5-semialdehyde. Reaction R04217. No gene is listed for this step.
Step 4: N-Succinyl-L-glutamate 5-semialdehyde <=> N-Succinyl-L-glutamate. N-Succinyl-L-glutamate 5-semialdehyde + NAD+ + H2O <=> N-Succinyl-L-glutamate + NADH + H+ (R05049, EC 1.2.1.71). Catalysed by succinylglutamic semialdehyde dehydrogenase: VS_2859.
Step 5: N-Succinyl-L-glutamate <=> L-Glutamate. N-Succinyl-L-glutamate + H2O <=> L-Glutamate + Succinate (R00411, EC 3.5.1.96). Catalysed by succinylglutamate desuccinylase: VS_1697.

C10-C20 isoprenoid biosynthesis, bacteria (module M00364, partly present)
Step 1: Dimethylallyl diphosphate + Isopentenyl diphosphate <=> Geranyl diphosphate. Dimethylallyl diphosphate + Isopentenyl diphosphate <=> Diphosphate + Geranyl diphosphate (R01658, EC 2.5.1.1). Catalysed by farnesyl diphosphate synthase: VS_2405.
Step 2: Geranyl diphosphate + Isopentenyl diphosphate <=> trans,trans-Farnesyl diphosphate. Geranyl diphosphate + Isopentenyl diphosphate <=> Diphosphate + trans,trans-Farnesyl diphosphate (R02003, EC 2.5.1.10). Catalysed by farnesyl diphosphate synthase: VS_2405.
Step 3: trans,trans-Farnesyl diphosphate + Isopentenyl diphosphate <=> Geranylgeranyl diphosphate. Reaction R02061. No gene is listed for this step.

Polyamine biosynthesis, arginine => agmatine => putrescine => spermidine (module M00133, partly present)
Step 1: L-Arginine <=> Agmatine. L-Arginine <=> Agmatine + CO2 (R00566, EC 4.1.1.19). Catalysed by arginine decarboxylase: speA (VS_1238).
Step 2: Agmatine <=> Putrescine. Agmatine + H2O <=> Putrescine + Urea (R01157, EC 3.5.3.11). Catalysed by agmatinase: speB (VS_1239).
Step 3: New starting compound: S-Adenosyl-L-methionine <=> S-Adenosylmethioninamine. Reaction R00178. No gene is listed for this step.
Step 4: S-Adenosylmethioninamine + Putrescine <=> Spermidine. Reaction R01920. No gene is listed for this step.

Acylglycerol degradation (module M00098, partly present)
Step 1: Triacylglycerol <=> 1,2-Diacyl-sn-glycerol. Triacylglycerol + H2O <=> 1,2-Diacyl-sn-glycerol + Fatty acid (R02250, EC 3.1.1.3). Catalysed by triacylglycerol lipase: VS_II0202.
Step 2: 1,2-Diacyl-sn-glycerol <=> 1-Acylglycerol. 1,2-Diacyl-sn-glycerol + H2O <=> 1-Acylglycerol + Fatty acid (R02687, EC 3.1.1.3). Catalysed by triacylglycerol lipase: VS_II0202.
Step 3: 1-Acylglycerol <=> Glycerol. Reaction R01351. No gene is listed for this step.

Galactose degradation, Leloir pathway, galactose => alpha-D-glucose-1P (module M00632, partly present)
Step 1: D-Galactose <=> alpha-D-Galactose (R10619, EC 5.1.3.3). Catalysed by aldose 1-epimerase: VS_II1385.
Step 2: alpha-D-Galactose <=> alpha-D-Galactose 1-phosphate. Reaction R01092. No gene is listed for this step.
Step 3: alpha-D-Galactose 1-phosphate + UDP-glucose <=> UDP-alpha-D-galactose + D-Glucose 1-phosphate. Reaction R00955. No gene is listed for this step.
Step 4: UDP-alpha-D-galactose <=> UDP-glucose. UDP-glucose <=> UDP-alpha-D-galactose (R00291, EC 5.1.3.2). Catalysed by UDP-glucose 4-epimerase: VS_II0752.

Guanine ribonucleotide degradation, GMP => Urate (module M00959, partly present)
Step 1: GMP <=> Guanosine. GMP + H2O <=> Guanosine + Orthophosphate (R01227, EC 3.1.3.5). Catalysed by 5'-nucleotidase: VS_II0782; 5'/3'-nucleotidase: VS_2602; 5'-nucleotidase / UDP-sugar diphosphatase: VS_0757.
Step 2: Guanosine <=> Guanine. Guanosine + Orthophosphate <=> Guanine + alpha-D-Ribose 1-phosphate (R02147, EC 2.4.2.1). Catalysed by purine-nucleoside phosphorylase: VS_2460, VS_II0197; purine-nucleoside/S-methyl-5'-thioadenosine phosphorylase / adenosine deaminase: VS_0561; purine/pyrimidine-nucleoside phosphorylase: VS_II1412.
Step 3: Guanine <=> Xanthine. Reaction R01676. No gene is listed for this step.
Step 4: Xanthine <=> Urate. Reaction R02103 or R02107. No gene is listed for this step.

GDP-DDmanHep biosynthesis, sedoheptulose-7P => GDP-DDmanHep (module M01028, partly present)
Step 1: Sedoheptulose 7-phosphate <=> D-glycero-alpha-D-manno-Heptose 7-phosphate (R09769, EC 5.3.1.28). Catalysed by D-sedoheptulose 7-phosphate isomerase: VS_2321.
Step 2: D-glycero-alpha-D-manno-Heptose 7-phosphate <=> D-glycero-alpha-D-manno-Heptose 1,7-bisphosphate. Reaction R09770. No gene is listed for this step.
Step 3: D-glycero-alpha-D-manno-Heptose 1,7-bisphosphate <=> D-glycero-alpha-D-manno-Heptose 1-phosphate. D-glycero-alpha-D-manno-Heptose 1,7-bisphosphate + H2O <=> D-glycero-alpha-D-manno-Heptose 1-phosphate + Orthophosphate (R09771, EC 3.1.3.83). Catalysed by D-glycero-D-manno-heptose 1,7-bisphosphate phosphatase: VS_2381.
Step 4: D-glycero-alpha-D-manno-Heptose 1-phosphate <=> GDP-D-glycero-alpha-D-manno-heptose. Reaction R09772. No gene is listed for this step.

Further reactions
- 3-Hydroxypropionyl-CoA <=> Propenoyl-CoA. 3-Hydroxypropionyl-CoA <=> Propenoyl-CoA + H2O (R03045, EC 4.2.1.17). Catalysed by 3-hydroxyacyl-CoA dehydrogenase / enoyl-CoA hydratase / 3-hydroxybutyryl-CoA epimerase: VS_0865; 3-hydroxyacyl-CoA dehydrogenase / enoyl-CoA hydratase / 3-hydroxybutyryl-CoA epimerase / enoyl-CoA isomerase: VS_0041.
- Propenoyl-CoA <=> Propanoyl-CoA. Propanoyl-CoA + NADP+ <=> Propenoyl-CoA + NADPH + H+ (R00919, EC 1.3.1.-). Catalysed by acrylyl-CoA reductase (NADPH): VS_0039.
- Acetaldehyde <=> Acetyl-CoA. Acetaldehyde + CoA + NAD+ <=> Acetyl-CoA + NADH + H+ (R00228, EC 1.2.1.10). Catalysed by acetaldehyde dehydrogenase / alcohol dehydrogenase: VS_0958.
- 3-Oxo-OPC8-CoA <=> OPC6-CoA. OPC6-CoA + Acetyl-CoA <=> CoA + 3-Oxo-OPC8-CoA (R07891, EC 2.3.1.16). Catalysed by acetyl-CoA acyltransferase: VS_0040, VS_0864.
- 3-Oxo-OPC6-CoA <=> OPC4-CoA. OPC4-CoA + Acetyl-CoA <=> CoA + 3-Oxo-OPC6-CoA (R07895, EC 2.3.1.16). Catalysed by acetyl-CoA acyltransferase: VS_0040, VS_0864.
- 3-Oxo-OPC4-CoA <=> (+)-7-Isojasmonic acid CoA. (+)-7-Isojasmonic acid CoA + Acetyl-CoA <=> CoA + 3-Oxo-OPC4-CoA (R07899, EC 2.3.1.16). Catalysed by acetyl-CoA acyltransferase: VS_0040, VS_0864.
- Acetoacetyl-CoA <=> (R)-3-Hydroxybutanoyl-CoA. (R)-3-Hydroxybutanoyl-CoA + NADP+ <=> Acetoacetyl-CoA + NADPH + H+ (R01977, EC 1.1.1.36). Catalysed by acetoacetyl-CoA reductase: VS_II0584.
- 2-Oxoglutarate <=> L-Glutamate. L-Glutamate + NADP+ + H2O <=> 2-Oxoglutarate + Ammonia + NADPH + H+ (R00248, EC 1.4.1.13). Catalysed by glutamate synthase (NADPH) large chain: gltB (VS_0471), VS_0474; glutamate synthase (NADPH) small chain: VS_0470, VS_0473.
- 5'-Methylthioadenosine <=> 5-Methylthio-D-ribose. 5'-Methylthioadenosine + H2O <=> Adenine + 5-Methylthio-D-ribose (R01401, EC 3.2.2.9). Catalysed by adenosylhomocysteine nucleosidase: VS_0468.
- 5'-Methylthioadenosine <=> S-Methyl-5-thio-D-ribose 1-phosphate. 5'-Methylthioadenosine + Orthophosphate <=> Adenine + S-Methyl-5-thio-D-ribose 1-phosphate (R01402, EC 2.4.2.28). Catalysed by purine-nucleoside/S-methyl-5'-thioadenosine phosphorylase / adenosine deaminase: VS_0561.
- 4-Methylthio-2-oxobutanoic acid <=> L-Methionine. 4-Methylthio-2-oxobutanoic acid + L-Glutamate <=> L-Methionine + 2-Oxoglutarate (R07396, EC 2.6.1.57). Catalysed by aromatic-amino-acid transaminase: VS_1819.
- (S)-3-Hydroxy-3-methylglutaryl-CoA <=> (R)-Mevalonate. (R)-Mevalonate + CoA + 2 NADP+ <=> (S)-3-Hydroxy-3-methylglutaryl-CoA + 2 NADPH + 2 H+ (R02082, EC 1.1.1.34). Catalysed by hydroxymethylglutaryl-CoA reductase (NADPH): VS_II0457.
- trans-Anhydromevalonate 5-phosphate <=> Isopentenyl phosphate. trans-Anhydromevalonate 5-phosphate <=> Isopentenyl phosphate + CO2 (R12895, EC 4.1.1.126). Catalysed by flavin prenyltransferase: VS_2769.
- 5-Oxopentanoate <=> Glutarate. 5-Oxopentanoate + NAD+ + H2O <=> Glutarate + NADH + H+ (R02401, EC 1.2.1.20). Catalysed by succinate-semialdehyde dehydrogenase / glutarate-semialdehyde dehydrogenase: VS_II0267.
- L-2-Aminoadipate <=> 2-Oxoadipate. L-2-Aminoadipate + 2-Oxoglutarate <=> 2-Oxoadipate + L-Glutamate (R01939, EC 2.6.1.39). Catalysed by 2-aminoadipate transaminase: VS_II1403.
- (R)-2-Hydroxyglutarate <=> 2-Oxoglutarate (R13036, EC 1.1.-.-). Catalysed by (R)-2-hydroxyglutarate dehydrogenase: VS_1212.
- Uridine <=> alpha-D-Ribose 1-phosphate. Uridine + Orthophosphate <=> Uracil + alpha-D-Ribose 1-phosphate (R01876, EC 2.4.2.2, 2.4.2.3). Catalysed by uridine phosphorylase: VS_2082; purine/pyrimidine-nucleoside phosphorylase: VS_II1412.
- 5-Carboxy-2-pentenoyl-CoA <=> (3S)-3-Hydroxyadipyl-CoA. 5-Carboxy-2-pentenoyl-CoA + H2O <=> (3S)-3-Hydroxyadipyl-CoA (R06942, EC 4.2.1.17). Catalysed by 3-hydroxyacyl-CoA dehydrogenase / enoyl-CoA hydratase / 3-hydroxybutyryl-CoA epimerase: VS_0865; 3-hydroxyacyl-CoA dehydrogenase / enoyl-CoA hydratase / 3-hydroxybutyryl-CoA epimerase / enoyl-CoA isomerase: VS_0041.
- (3S)-3-Hydroxyadipyl-CoA <=> 3-Oxoadipyl-CoA. (3S)-3-Hydroxyadipyl-CoA + NAD+ <=> 3-Oxoadipyl-CoA + NADH + H+ (R06941, EC 1.1.1.35). Catalysed by 3-hydroxyacyl-CoA dehydrogenase / enoyl-CoA hydratase / 3-hydroxybutyryl-CoA epimerase: VS_0865; 3-hydroxyacyl-CoA dehydrogenase / enoyl-CoA hydratase / 3-hydroxybutyryl-CoA epimerase / enoyl-CoA isomerase: VS_0041.
- 3-Oxoadipyl-CoA <=> Succinyl-CoA. Succinyl-CoA + Acetyl-CoA <=> CoA + 3-Oxoadipyl-CoA (R00829, EC 2.3.1.16). Catalysed by acetyl-CoA acyltransferase: VS_0040, VS_0864.
- Coproporphyrin III <=> Fe-coproporphyrin III. Fe-coproporphyrin III + 2 H+ <=> Coproporphyrin III + Fe2+ (R11329, EC 4.99.1.9). Catalysed by protoporphyrin/coproporphyrin ferrochelatase: VS_2267.
- L-Leucine <=> 4-Methyl-2-oxopentanoate. L-Leucine + 2-Oxoglutarate <=> 4-Methyl-2-oxopentanoate + L-Glutamate (R01090, EC 2.6.1.42). Catalysed by branched-chain amino acid aminotransferase: VS_3145.
- Oxaloacetate <=> L-Aspartate. L-Aspartate + 2-Oxoglutarate <=> Oxaloacetate + L-Glutamate (R00355, EC 2.6.1.1). Catalysed by aspartate aminotransferase: VS_II0715.
- Pyruvate <=> L-Alanine. L-Alanine + 2-Oxoglutarate <=> Pyruvate + L-Glutamate (R00258, EC 2.6.1.2). Catalysed by alanine-synthesizing transaminase: VS_2193.
- N-Acetyl-L-citrulline <=> L-Citrulline. N-Acetyl-L-citrulline + H2O <=> Acetate + L-Citrulline (R09107, EC 3.5.1.16). Catalysed by acetylornithine deacetylase: VS_2889.
- Anthraniloyl-CoA <=> 2-Methylquinolin-4-ol. Anthraniloyl-CoA + 2 Malonyl-CoA <=> 2-Methylquinolin-4-ol + 3 CO2 + 3 CoA (R12049, EC 2.3.1.-). Catalysed by acyl carrier protein: VS_0784, VS_0785, VS_1025.
- Indoleglycerol phosphate <=> Indole. Indoleglycerol phosphate <=> Indole + D-Glyceraldehyde 3-phosphate (R02340, EC 4.2.1.20). Catalysed by tryptophan synthase alpha chain: VS_1971; tryptophan synthase beta chain: VS_1970.
- D-4'-Phosphopantothenate <=> (R)-4'-Phosphopantothenoyl-L-cysteine. CTP + D-4'-Phosphopantothenate + L-Cysteine <=> CMP + Diphosphate + (R)-4'-Phosphopantothenoyl-L-cysteine (R04231, EC 6.3.2.5). Catalysed by phosphopantothenoylcysteine decarboxylase / phosphopantothenate---cysteine ligase: VS_0181.
- (R)-4'-Phosphopantothenoyl-L-cysteine <=> Pantetheine 4'-phosphate. (R)-4'-Phosphopantothenoyl-L-cysteine <=> Pantetheine 4'-phosphate + CO2 (R03269, EC 4.1.1.36). Catalysed by phosphopantothenoylcysteine decarboxylase / phosphopantothenate---cysteine ligase: VS_0181.
- Pantetheine 4'-phosphate <=> Dephospho-CoA. ATP + Pantetheine 4'-phosphate <=> Diphosphate + Dephospho-CoA (R03035, EC 2.7.7.3). Catalysed by pantetheine-phosphate adenylyltransferase: VS_0195.
- Acetate <=> Acetyl-CoA. ATP + Acetate + CoA <=> AMP + Diphosphate + Acetyl-CoA (R00235, EC 6.2.1.1). Catalysed by acetyl-CoA synthetase: VS_2942.
- 5,10-Methylenetetrahydrofolate <=> 5-Methyltetrahydrofolate. 5-Methyltetrahydrofolate + NAD+ <=> 5,10-Methylenetetrahydrofolate + NADH + H+ (R07168, EC 1.5.1.54). Catalysed by methylenetetrahydrofolate reductase (NADH): VS_2892.
- Thiamin monophosphate <=> Thiamine. Thiamin monophosphate + H2O <=> Thiamine + Orthophosphate (R02135, EC 3.1.3.1, 3.1.3.100). Catalysed by alkaline phosphatase: VS_0924; ribosome biogenesis GTPase / thiamine phosphate phosphatase: VS_0254, VS_II0177.
- UDP-N-acetyl-alpha-D-glucosamine <=> UDP-2-acetamido-4-dehydro-2,6-dideoxyglucose. UDP-N-acetyl-alpha-D-glucosamine <=> UDP-2-acetamido-4-dehydro-2,6-dideoxyglucose + H2O (R10266, EC 4.2.1.135). Catalysed by UDP-N-acetylglucosamine 4,6-dehydratase: VS_0234.
- Maleic acid <=> Fumarate (R01087, EC 5.2.1.1). Catalysed by maleate isomerase: VS_II0050.
- Starch <=> Maltodextrin. Starch + n H2O <=> (n+1) Maltodextrin (R11261, EC 3.2.1.68). Catalysed by isoamylase: VS_II0157.
- L-Threonine <=> 2-Oxobutanoate. L-Threonine <=> 2-Oxobutanoate + Ammonia (R00996, EC 4.3.1.19). Catalysed by threonine dehydratase: VS_3147.
- (Gal)1 (GlcNAc)2 (S)1 <=> (Gal)1 (GlcNAc)1 (S)1. G13074 + H2O <=> G01391 + N-Acetyl-D-glucosamine (R07809, EC 3.2.1.52). Catalysed by hexosaminidase: VS_0765, VS_2513, VS_II0041.
- (Gal)1 (GlcNAc)2 (S)2 <=> (Gal)1 (GlcNAc)1 (S)1. G13073 + H2O <=> G01391 + N-Acetyl-D-glucosamine 6-sulfate (R07810, EC 3.2.1.52). Catalysed by hexosaminidase: VS_0765, VS_2513, VS_II0041.
- 7,8-Dihydroneopterin 3'-triphosphate <=> 6-Pyruvoyltetrahydropterin. 7,8-Dihydroneopterin 3'-triphosphate <=> 6-Pyruvoyltetrahydropterin + Triphosphate (R04286, EC 4.2.3.12). Catalysed by 6-pyruvoyltetrahydropterin/6-carboxytetrahydropterin synthase: VS_1806.
- Ammonia <=> L-Glutamine. ATP + L-Glutamate + Ammonia <=> ADP + Orthophosphate + L-Glutamine (R00253, EC 6.3.1.2). Catalysed by glutamine synthetase: VS_0121.
- (2R)-3-Sulfolactate <=> 3-Sulfopyruvate. (2R)-3-Sulfolactate + NAD+ <=> 3-Sulfopyruvate + NADH + H+ (R07136, EC 1.1.1.37). Catalysed by malate dehydrogenase: VS_0358.
- O-Phospho-L-homoserine <=> L-Threonine. O-Phospho-L-homoserine + H2O <=> L-Threonine + Orthophosphate (R01466, EC 4.2.3.1). Catalysed by threonine synthase: VS_0485.
- Pantothenate <=> D-4'-Phosphopantothenate. ATP + Pantothenate <=> ADP + D-4'-Phosphopantothenate (R03018, EC 2.7.1.33). Catalysed by type I pantothenate kinase: VS_2978.
- Reduced FMN <=> FMN. Reduced FMN + NAD+ <=> FMN + NADH + H+ (R05705, EC 1.5.1.41). Catalysed by NAD(P)H-flavin reductase: VS_3067.
- 5-Carboxymethyl-2-hydroxymuconate <=> 5-Carboxy-2-oxohept-3-enedioate (R04379, EC 5.3.3.10). Catalysed by 5-carboxymethyl-2-hydroxymuconate isomerase: VS_2910.
- 1-Dephospho-KDO2-lipid A <=> 1-PEtN-KDO2-lipid A. Phosphatidylethanolamine + 1-Dephospho-KDO2-lipid A <=> Diacylglycerol + 1-PEtN-KDO2-lipid A (R12202, EC 2.7.8.43). Catalysed by lipid A ethanolaminephosphotransferase: VS_II0031.
- 4'-Dephosphorylated 1-PEtN-KDO-lipid A <=> H. pylori KDO-lipid A. 4'-Dephosphorylated 1-PEtN-KDO-lipid A + H2O <=> H. pylori KDO-lipid A + (R)-3-(Tetradecanoyloxy)hexadecanoic acid (R12204, EC 3.1.1.-). Catalysed by lipid A 3-O-deacylase: VS_1051.
- L-Serine <=> Pyruvate. L-Serine <=> Pyruvate + Ammonia (R00220, EC 4.3.1.17, 4.3.1.19). Catalysed by L-serine dehydratase: VS_1804, VS_II0414; threonine dehydratase: VS_3147.
- 8-Amino-7-(carboxyamino)nonanoate <=> Dethiobiotin. 8-Amino-7-(carboxyamino)nonanoate + ATP <=> Dethiobiotin + ADP + Orthophosphate (R12934, EC 6.3.3.3). Catalysed by dethiobiotin synthetase: VS_2037.
- S-Adenosyl-L-methionine <=> S-Adenosyl-L-homocysteine. S-Adenosyl-L-methionine + DNA cytosine <=> S-Adenosyl-L-homocysteine + 5-Methylcytosine in DNA (R04858, EC 2.1.1.37). Catalysed by DNA (cytosine-5)-methyltransferase 1: hgiDIIM (VS_1649).
- 1D-myo-Inositol 3-phosphate <=> myo-Inositol. 1D-myo-Inositol 3-phosphate + H2O <=> myo-Inositol + Orthophosphate (R01187, EC 3.1.3.25). Catalysed by myo-inositol-1(or 4)-monophosphatase: VS_0604.
